A KEGG organism pathway
Organism: Alteromonas macleodii English Channel 673 (Prokaryotes > Bacteria > other Gammaproteobacteria > Alteromonas) (part 2 of 3)
Derived from the reference map by orthology, which does not show that the pathway is active here.

## Reaction sequence 15
Step 6: Glycine <=> L-Serine. 5,10-Methylenetetrahydrofolate + Glycine + H2O <=> Tetrahydrofolate + L-Serine (R00945, EC 2.1.2.1). Catalysed by glycine hydroxymethyltransferase: glyA (AMEC673_02300), glyA (AMEC673_12755).
Step 7: L-Serine + Glyoxylate <=> Hydroxypyruvate + Glycine (R00588, EC 2.6.1.45). Catalysed by alanine-glyoxylate transaminase / serine-glyoxylate transaminase / serine-pyruvate transaminase: AMEC673_09810.
Step 8: Hydroxypyruvate <=> D-Glycerate. D-Glycerate + NAD+ <=> Hydroxypyruvate + NADH + H+ (R01388, EC 1.1.1.29). Catalysed by glycerate dehydrogenase: AMEC673_19320.
Step 9: D-Glycerate <=> 3-Phospho-D-glycerate. ATP + D-Glycerate <=> ADP + 3-Phospho-D-glycerate (R01514, EC 2.7.1.31). Catalysed by D-glycerate 3-kinase: AMEC673_10605.
Step 10: From the product of step 7: Glycine <=> Ammonia. Glycine + Tetrahydrofolate + NAD+ <=> 5,10-Methylenetetrahydrofolate + Ammonia + CO2 + NADH + H+ (R01221, EC 1.4.1.27). Catalysed by glycine cleavage system P protein (glycine dehydrogenase): AMEC673_14155; dihydrolipoyl dehydrogenase: AMEC673_14340; glycine cleavage system T protein (aminomethyltransferase): gcvT (AMEC673_14165); glycine cleavage system H protein: AMEC673_14160.

## Reaction sequence 16 (genes listed for only part of it)
Step 1: L-Aspartate <=> 4-Phospho-L-aspartate. Reaction R00480 (AMEC673_03360, thrA), as in step 1 of reaction sequence 10.
Step 2: 4-Phospho-L-aspartate <=> L-Aspartate 4-semialdehyde. Reaction R02291 (AMEC673_06200, AMEC673_12000), as in step 2 of reaction sequence 10.
Step 3: L-Aspartate 4-semialdehyde <=> (2S,4S)-4-Hydroxy-2,3,4,5-tetrahydrodipicolinate. L-Aspartate 4-semialdehyde + Pyruvate <=> (2S,4S)-4-Hydroxy-2,3,4,5-tetrahydrodipicolinate + H2O (R10147, EC 4.3.3.7). Catalysed by 4-hydroxy-tetrahydrodipicolinate synthase: AMEC673_00860, AMEC673_10505.
Step 4: (2S,4S)-4-Hydroxy-2,3,4,5-tetrahydrodipicolinate <=> 2,3,4,5-Tetrahydrodipicolinate. 2,3,4,5-Tetrahydrodipicolinate + NAD+ + H2O <=> (2S,4S)-4-Hydroxy-2,3,4,5-tetrahydrodipicolinate + NADH + H+ (R04198, EC 1.17.1.8). Catalysed by 4-hydroxy-tetrahydrodipicolinate reductase: AMEC673_06720. Alternatively: 2,3,4,5-Tetrahydrodipicolinate + NADP+ + H2O <=> (2S,4S)-4-Hydroxy-2,3,4,5-tetrahydrodipicolinate + NADPH + H+ (R04199, EC 1.17.1.8). Catalysed by 4-hydroxy-tetrahydrodipicolinate reductase: AMEC673_06720.
Step 5: 2,3,4,5-Tetrahydrodipicolinate <=> LL-2,6-Diaminoheptanedioate. Reaction R07613. No gene is listed for this step.
Step 6: LL-2,6-Diaminoheptanedioate <=> meso-2,6-Diaminoheptanedioate (R02735, EC 5.1.1.7). Catalysed by diaminopimelate epimerase: dapF (AMEC673_00795).
Step 7: meso-2,6-Diaminoheptanedioate <=> L-Lysine. meso-2,6-Diaminoheptanedioate <=> L-Lysine + CO2 (R00451, EC 4.1.1.20). Catalysed by diaminopimelate decarboxylase: AMEC673_00800.

## Reaction sequence 17
Step 1: 3-Dehydroshikimate <=> 3,4-Dihydroxybenzoate. 3-Dehydroshikimate <=> 3,4-Dihydroxybenzoate + H2O (R01627, EC 4.2.1.118). Catalysed by 3-dehydroshikimate dehydratase: AMEC673_09975.
Step 2: 3,4-Dihydroxybenzoate => (3,4-Dihydroxybenzoyl)adenylate. ATP + 3,4-Dihydroxybenzoate <=> Diphosphate + (3,4-Dihydroxybenzoyl)adenylate (R12576, EC 6.2.1.62). Catalysed by 3,4-dihydroxybenzoate---[aryl-carrier protein] ligase: AMEC673_09965.
Step 3: (3,4-Dihydroxybenzoyl)adenylate => 3,4-Dihydroxybenzoyl-[aryl-carrier protein]. (3,4-Dihydroxybenzoyl)adenylate + Aryl-carrier protein <=> AMP + 3,4-Dihydroxybenzoyl-[aryl-carrier protein] (R12577, EC 6.2.1.62). Catalysed by 3,4-dihydroxybenzoate---[aryl-carrier protein] ligase: AMEC673_09965.
Step 4: New starting compound: Spermidine + Citrate => N-Citryl-spermidine. Spermidine + Citrate + ATP <=> N-Citryl-spermidine + AMP + Diphosphate (R12596, EC 6.3.2.-). Catalysed by spermidine-citrate ligase: AMEC673_09955.
Step 5: N-Citryl-spermidine => N8,N'8-Citryl-bis(spermidine). N-Citryl-spermidine + Spermidine + ATP <=> N8,N'8-Citryl-bis(spermidine) + AMP + Diphosphate (R12598, EC 6.3.2.-). Catalysed by 3,4-dihydroxybenzoyl-citryl-spermidine/N-citryl-spermidine--spermidine ligase: AMEC673_09960.
Step 6: N8,N'8-Citryl-bis(spermidine) => N1-(3,4-Dihydroxybenzoyl)-N8,N'8-citryl-bis(spermidine). N8,N'8-Citryl-bis(spermidine) + 3,4-Dihydroxybenzoyl-[aryl-carrier protein] <=> N1-(3,4-Dihydroxybenzoyl)-N8,N'8-citryl-bis(spermidine) + Aryl-carrier protein (R12600). Catalysed by petrobactin synthase: AMEC673_09970.
Step 7: From the product of step 4: N-Citryl-spermidine + 3,4-Dihydroxybenzoyl-[aryl-carrier protein] => N1-(3,4-Dihydroxybenzoyl)-N8-citryl spermidine. N-Citryl-spermidine + 3,4-Dihydroxybenzoyl-[aryl-carrier protein] <=> N1-(3,4-Dihydroxybenzoyl)-N8-citryl spermidine + Aryl-carrier protein (R12597). Catalysed by petrobactin synthase: AMEC673_09970.
Step 8: N1-(3,4-Dihydroxybenzoyl)-N8-citryl spermidine => N1-(3,4-Dihydroxybenzoyl)-N8,N'8-citryl-bis(spermidine). N1-(3,4-Dihydroxybenzoyl)-N8-citryl spermidine + Spermidine + ATP <=> N1-(3,4-Dihydroxybenzoyl)-N8,N'8-citryl-bis(spermidine) + AMP + Diphosphate (R12599, EC 6.3.2.-). Catalysed by 3,4-dihydroxybenzoyl-citryl-spermidine/N-citryl-spermidine--spermidine ligase: AMEC673_09960.
Step 9: N1-(3,4-Dihydroxybenzoyl)-N8,N'8-citryl-bis(spermidine) => Petrobactin. N1-(3,4-Dihydroxybenzoyl)-N8,N'8-citryl-bis(spermidine) + 3,4-Dihydroxybenzoyl-[aryl-carrier protein] <=> Petrobactin + Aryl-carrier protein (R12601). Catalysed by petrobactin synthase: AMEC673_09970.

## Reaction sequence 18
Step 1: L-Valine <=> 3-Methyl-2-oxobutanoic acid. Reaction R01214 (AMEC673_01430), as in step 5 of reaction sequence 1.
Step 2: 3-Methyl-2-oxobutanoic acid <=> 2-Dehydropantoate. 5,10-Methylenetetrahydrofolate + 3-Methyl-2-oxobutanoic acid + H2O <=> Tetrahydrofolate + 2-Dehydropantoate (R01226, EC 2.1.2.11). Catalysed by 3-methyl-2-oxobutanoate hydroxymethyltransferase: panB (AMEC673_17470).
Step 3: 2-Dehydropantoate <=> (R)-Pantoate. (R)-Pantoate + NADP+ <=> 2-Dehydropantoate + NADPH + H+ (R02472, EC 1.1.1.169). Catalysed by 2-dehydropantoate 2-reductase: AMEC673_05545, AMEC673_06180.
Step 4: New starting compound: L-Aspartate <=> beta-Alanine. L-Aspartate <=> beta-Alanine + CO2 (R00489, EC 4.1.1.15). Catalysed by glutamate decarboxylase: AMEC673_17480.
Step 5: (R)-Pantoate + beta-Alanine <=> Pantothenate. ATP + (R)-Pantoate + beta-Alanine <=> AMP + Diphosphate + Pantothenate (R02473, EC 6.3.2.1). Catalysed by pantoate--beta-alanine ligase: AMEC673_17475.

## Reaction sequence 19 (genes listed for only part of it)
Step 1: D-Glucose 1-phosphate <=> ADP-glucose. ATP + D-Glucose 1-phosphate <=> Diphosphate + ADP-glucose (R00948, EC 2.7.7.27). Catalysed by glucose-1-phosphate adenylyltransferase: glgC (AMEC673_07645).
Step 2: ADP-glucose <=> Amylose. ADP-glucose + Amylose <=> ADP + Amylose (R02421, EC 2.4.1.21). Catalysed by starch synthase: glgA (AMEC673_01170).
Step 3: Amylose <=> Starch (R02110, EC 2.4.1.18). Catalysed by 1,4-alpha-glucan branching enzyme: AMEC673_11505.
Step 4: Starch <=> Maltodextrin. Starch + n H2O <=> (n+1) Maltodextrin (R11261, EC 3.2.1.68). Catalysed by isoamylase: AMEC673_11500.
Step 5: Maltodextrin <=> 1-alpha-D-[(1->4)-alpha-D-Glucosyl](n-1)-alpha-D-glucopyranoside. Reaction R01824. No gene is listed for this step.
Step 6: 1-alpha-D-[(1->4)-alpha-D-Glucosyl](n-1)-alpha-D-glucopyranoside <=> alpha,alpha-Trehalose. Reaction R11256. No gene is listed for this step.

## Reaction sequence 20 (genes listed for only part of it)
Step 1: Ammonia <=> L-Glutamine. ATP + L-Glutamate + Ammonia <=> ADP + Orthophosphate + L-Glutamine (R00253, EC 6.3.1.2). Catalysed by glutamine synthetase: AMEC673_15320.
Step 2: L-Glutamine <=> Carbamoyl phosphate. 2 ATP + L-Glutamine + HCO3- + H2O <=> 2 ADP + Orthophosphate + L-Glutamate + Carbamoyl phosphate (R00575, EC 6.3.5.5). Catalysed by carbamoyl-phosphate synthase large subunit: carB (AMEC673_06730); carbamoyl-phosphate synthase small subunit: AMEC673_06725.
Step 3: Carbamoyl phosphate <=> L-Citrulline. Reaction R01398. No gene is listed for this step.
Step 4: L-Citrulline <=> N-(L-Arginino)succinate. ATP + L-Citrulline + L-Aspartate <=> AMP + Diphosphate + N-(L-Arginino)succinate (R01954, EC 6.3.4.5). Catalysed by argininosuccinate synthase: AMEC673_01865.
Step 5: N-(L-Arginino)succinate <=> L-Arginine. N-(L-Arginino)succinate <=> Fumarate + L-Arginine (R01086, EC 4.3.2.1). Catalysed by argininosuccinate lyase: AMEC673_01860.
Step 6: L-Arginine <=> CO2 + Ammonia. Reaction R13308. No gene is listed for this step.

## Reaction sequence 21
Step 1: Chorismate <=> Prephenate (R01715, EC 5.4.99.5). Catalysed by chorismate mutase / prephenate dehydratase: AMEC673_06040; chorismate mutase / prephenate dehydrogenase: tyrA (AMEC673_06010).
Step 2: Prephenate <=> Phenylpyruvate. Prephenate <=> Phenylpyruvate + H2O + CO2 (R01373, EC 4.2.1.51). Catalysed by chorismate mutase / prephenate dehydratase: AMEC673_06040.
Step 3: Phenylpyruvate <=> L-Phenylalanine. L-Phenylalanine + 2-Oxoglutarate <=> Phenylpyruvate + L-Glutamate (R00694, EC 2.6.1.1, 2.6.1.9). Catalysed by aspartate aminotransferase: AMEC673_10830; histidinol-phosphate aminotransferase: AMEC673_11200, AMEC673_12420, AMEC673_16030.

## Reaction sequence 22 (genes listed for only part of it)
Step 1: Dimethylallyl diphosphate + Isopentenyl diphosphate <=> Geranyl diphosphate. Dimethylallyl diphosphate + Isopentenyl diphosphate <=> Diphosphate + Geranyl diphosphate (R01658, EC 2.5.1.1). Catalysed by farnesyl diphosphate synthase: AMEC673_12705.
Step 2: Geranyl diphosphate + Isopentenyl diphosphate <=> trans,trans-Farnesyl diphosphate. Geranyl diphosphate + Isopentenyl diphosphate <=> Diphosphate + trans,trans-Farnesyl diphosphate (R02003, EC 2.5.1.10). Catalysed by farnesyl diphosphate synthase: AMEC673_12705.
Step 3: trans,trans-Farnesyl diphosphate + Isopentenyl diphosphate <=> Geranylgeranyl diphosphate. Reaction R02061. No gene is listed for this step.

## Further reactions
- 3-Oxo-OPC8-CoA <=> OPC6-CoA. OPC6-CoA + Acetyl-CoA <=> CoA + 3-Oxo-OPC8-CoA (R07891, EC 2.3.1.16). Catalysed by acetyl-CoA acyltransferase: AMEC673_08090, fadA (AMEC673_02390), fadI (AMEC673_05870).
- 3-Oxo-OPC6-CoA <=> OPC4-CoA. OPC4-CoA + Acetyl-CoA <=> CoA + 3-Oxo-OPC6-CoA (R07895, EC 2.3.1.16). Catalysed by acetyl-CoA acyltransferase: AMEC673_08090, fadA, fadI.
- 3-Oxo-OPC4-CoA <=> (+)-7-Isojasmonic acid CoA. (+)-7-Isojasmonic acid CoA + Acetyl-CoA <=> CoA + 3-Oxo-OPC4-CoA (R07899, EC 2.3.1.16). Catalysed by acetyl-CoA acyltransferase: AMEC673_08090, fadA, fadI.
- Acetyl-CoA <=> Acetoacetyl-CoA. 2 Acetyl-CoA <=> CoA + Acetoacetyl-CoA (R00238, EC 2.3.1.16, 2.3.1.9). Catalysed by acetyl-CoA C-acetyltransferase: AMEC673_07695, AMEC673_08090; acetyl-CoA acyltransferase: AMEC673_08090, fadA, fadI.
- trans-Anhydromevalonate 5-phosphate <=> Isopentenyl phosphate. trans-Anhydromevalonate 5-phosphate <=> Isopentenyl phosphate + CO2 (R12895, EC 4.1.1.126). Catalysed by flavin prenyltransferase: AMEC673_00835.
- Demethylmenaquinol <=> Menaquinol. Demethylmenaquinol + S-Adenosyl-L-methionine <=> Menaquinol + S-Adenosyl-L-homocysteine (R09736, EC 2.1.1.163). Catalysed by demethylmenaquinone methyltransferase / 2-methoxy-6-polyprenyl-1,4-benzoquinol methylase: AMEC673_17155.
- D-Fructose 6-phosphate <=> D-Mannose 6-phosphate. D-Mannose 6-phosphate <=> D-Fructose 6-phosphate (R00772, EC 5.3.1.8). Catalysed by mannose-1-phosphate guanylyltransferase / mannose-6-phosphate isomerase: AMEC673_07380, AMEC673_16825.
- D-Mannose 6-phosphate <=> D-Mannose 1-phosphate (R01818, EC 5.4.2.8). Catalysed by phosphomannomutase: AMEC673_09395.
- D-Mannose 1-phosphate <=> GDP-mannose. GTP + D-Mannose 1-phosphate <=> Diphosphate + GDP-mannose (R00885, EC 2.7.7.13). Catalysed by mannose-1-phosphate guanylyltransferase: AMEC673_07380; mannose-1-phosphate guanylyltransferase / mannose-6-phosphate isomerase: AMEC673_07380, AMEC673_16825.
- Anthraniloyl-CoA <=> 2-Methylquinolin-4-ol. Anthraniloyl-CoA + 2 Malonyl-CoA <=> 2-Methylquinolin-4-ol + 3 CO2 + 3 CoA (R12049, EC 2.3.1.-). Catalysed by acyl carrier protein: AMEC673_04885, acpP (AMEC673_08005).
- Indoleglycerol phosphate <=> Indole. Indoleglycerol phosphate <=> Indole + D-Glyceraldehyde 3-phosphate (R02340, EC 4.2.1.20). Catalysed by tryptophan synthase alpha chain: AMEC673_06520; tryptophan synthase beta chain: AMEC673_06525.
- L-Methionine <=> S-Adenosyl-L-methionine. Orthophosphate + Diphosphate + S-Adenosyl-L-methionine <=> ATP + L-Methionine + H2O (R00177, EC 2.5.1.6). Catalysed by S-adenosylmethionine synthetase: AMEC673_03810.
- L-Tryptophan <=> 7-Chloro-L-tryptophan. L-Tryptophan + FADH2 + Cl- + Oxygen + H+ <=> 7-Chloro-L-tryptophan + FAD + 2 H2O (R09570, EC 1.14.19.9). Catalysed by tryptophan 7-halogenase: AMEC673_02795, AMEC673_09460, AMEC673_18590, AMEC673_19415, AMEC673_19420.
- L-Arogenate <=> L-Phenylalanine. L-Arogenate <=> L-Phenylalanine + H2O + CO2 (R00691, EC 4.2.1.51). Catalysed by chorismate mutase / prephenate dehydratase: AMEC673_06040.
- L-Glutamate + L-Cysteine => gamma-L-Glutamyl-L-cysteine. ATP + L-Glutamate + L-Cysteine <=> ADP + Orthophosphate + gamma-L-Glutamyl-L-cysteine (R00894, EC 6.3.2.2). Catalysed by glutamate---cysteine ligase: AMEC673_05565.
- trans,trans-Farnesyl diphosphate <=> di-trans,poly-cis-Undecaprenyl diphosphate. trans,trans-Farnesyl diphosphate + 8 Isopentenyl diphosphate <=> di-trans,poly-cis-Undecaprenyl diphosphate + 8 Diphosphate (R06447, EC 2.5.1.31). Catalysed by undecaprenyl diphosphate synthase: AMEC673_04580.
- trans,trans-Farnesyl diphosphate <=> all-trans-Octaprenyl diphosphate. trans,trans-Farnesyl diphosphate + 5 Isopentenyl diphosphate <=> all-trans-Octaprenyl diphosphate + 5 Diphosphate (R09248, EC 2.5.1.90). Catalysed by octaprenyl-diphosphate synthase: AMEC673_02415.
- Acyl-carrier protein + Malonyl-CoA <=> Malonyl-[acyl-carrier protein]. Malonyl-CoA + Acyl-carrier protein <=> CoA + Malonyl-[acyl-carrier protein] (R01626, EC 2.3.1.39). Catalysed by [acyl-carrier-protein] S-malonyltransferase: AMEC673_07995.
- Acetyl-CoA <=> Malonyl-CoA. ATP + Acetyl-CoA + HCO3- <=> ADP + Orthophosphate + Malonyl-CoA (R00742, EC 6.4.1.2). Catalysed by acetyl-CoA carboxylase, biotin carboxylase subunit: AMEC673_18785; acetyl-CoA carboxylase carboxyl transferase subunit alpha: AMEC673_04635; acetyl-CoA carboxylase carboxyl transferase subunit beta: AMEC673_11985; acetyl-CoA carboxylase biotin carboxyl carrier protein: AMEC673_18780.
- Acetaldehyde <=> Acetate. Acetaldehyde + NAD+ + H2O <=> Acetate + NADH + H+ (R00710, EC 1.2.1.3). Catalysed by aldehyde dehydrogenase (NAD+): AMEC673_02200.
- Acetate <=> Acetyl-CoA. ATP + Acetate + CoA <=> AMP + Diphosphate + Acetyl-CoA (R00235, EC 6.2.1.1). Catalysed by acetyl-CoA synthetase: AMEC673_16675.
- Propanoyl-CoA + Acetyl-CoA <=> 2-Methylacetoacetyl-CoA. Propanoyl-CoA + Acetyl-CoA <=> CoA + 2-Methylacetoacetyl-CoA (R00927, EC 2.3.1.16). Catalysed by acetyl-CoA acyltransferase: AMEC673_08090, fadA, fadI.
- cis-beta-D-Glucosyl-2-hydroxycinnamate <=> cis-2-Hydroxycinnamate. cis-beta-D-Glucosyl-2-hydroxycinnamate + H2O <=> cis-2-Hydroxycinnamate + D-Glucose (R04998, EC 3.2.1.21). Catalysed by beta-glucosidase: AMEC673_18200; beta-glucosidase: AMEC673_18210, AMEC673_19430.
- Acetaldehyde <=> Acetate. Acetaldehyde + NADP+ + H2O <=> Acetate + NADPH + H+ (R00711, EC 1.2.1.-). Catalysed by aldehyde dehydrogenase: AMEC673_15860.
- Malonyl-CoA <=> Dodecanoyl-[acyl-carrier protein]. Malonyl-CoA + Acetyl-CoA <=> Dodecanoyl-[acyl-carrier protein] (R11671). Catalysed by 3-oxoacyl-[acyl-carrier protein] reductase: AMEC673_08000; [acyl-carrier-protein] S-malonyltransferase: AMEC673_07995.
- L-Aspartate <=> Oxaloacetate. L-Aspartate + 2-Oxoglutarate <=> Oxaloacetate + L-Glutamate (R00355, EC 2.6.1.1). Catalysed by aspartate aminotransferase: AMEC673_10830.
- Oxaloacetate <=> Phosphoenolpyruvate. ATP + Oxaloacetate <=> ADP + Phosphoenolpyruvate + CO2 (R00341, EC 4.1.1.49). Catalysed by phosphoenolpyruvate carboxykinase (ATP): AMEC673_18915.
- Pyruvate <=> Phosphoenolpyruvate. ATP + Pyruvate + H2O <=> AMP + Phosphoenolpyruvate + Orthophosphate (R00199, EC 2.7.9.2). Catalysed by pyruvate, water dikinase: AMEC673_08505.
- Pyruvate <=> Phosphoenolpyruvate. ATP + Pyruvate <=> ADP + Phosphoenolpyruvate (R00200, EC 2.7.1.40). Catalysed by pyruvate kinase: AMEC673_11555.
- Pyruvate <=> Acetyl-CoA. Pyruvate + CoA + NAD+ <=> Acetyl-CoA + CO2 + NADH + H+ (R00209, EC 1.2.1.104). Catalysed by pyruvate dehydrogenase E1 component: aceE (AMEC673_14350); dihydrolipoyl dehydrogenase: AMEC673_14340; pyruvate dehydrogenase E2 component (dihydrolipoyllysine-residue acetyltransferase): AMEC673_14345.
- 4-Coumarate <=> 4-Hydroxystyrene. 4-Coumarate <=> 4-Hydroxystyrene + CO2 (R02952, EC 4.1.1.102). Catalysed by flavin prenyltransferase: AMEC673_00835.
- Sinapyl alcohol <=> Syringyl lignin (R03919, EC 1.11.1.21). Catalysed by catalase-peroxidase: AMEC673_15990.
- (S)-4-Hydroxymandelate <=> 4-Hydroxyphenylglyoxylate. (S)-4-Hydroxymandelate + Oxygen <=> 4-Hydroxyphenylglyoxylate + Hydrogen peroxide (R06633, EC 1.1.3.46). Catalysed by 4-hydroxymandelate oxidase: AMEC673_17615.
- L-Tyrosine <=> 3-(4-Hydroxyphenyl)pyruvate. L-Tyrosine + 2-Oxoglutarate <=> 3-(4-Hydroxyphenyl)pyruvate + L-Glutamate (R00734, EC 2.6.1.1, 2.6.1.9). Catalysed by aspartate aminotransferase: AMEC673_10830; histidinol-phosphate aminotransferase: AMEC673_11200, AMEC673_12420, AMEC673_16030.
- Coniferyl alcohol <=> Guaiacyl lignin (R02596, EC 1.11.1.21). Catalysed by catalase-peroxidase: AMEC673_15990.
- 4-Coumaryl alcohol <=> p-Hydroxyphenyl lignin (R04007, EC 1.11.1.21). Catalysed by catalase-peroxidase: AMEC673_15990.
- Dimethylallyl diphosphate <=> tRNA containing 6-isopentenyladenosine. Dimethylallyl diphosphate + tRNA adenine <=> Diphosphate + tRNA containing 6-isopentenyladenosine (R01122, EC 2.5.1.75). Catalysed by tRNA dimethylallyltransferase: AMEC673_17940.
- Dimethylallyl diphosphate <=> 1-Hydroxy-2-methyl-2-butenyl 4-diphosphate. Dimethylallyl diphosphate + 2 Oxidized ferredoxin + H2O <=> 1-Hydroxy-2-methyl-2-butenyl 4-diphosphate + 2 Reduced ferredoxin + 2 H+ (R08210, EC 1.17.7.4). Catalysed by 4-hydroxy-3-methylbut-2-en-1-yl diphosphate reductase: AMEC673_12940.
- Menaquinone <=> Menaquinol. Menaquinone + H+ + NADH <=> Menaquinol + NAD+ (R02964, EC 1.6.5.2). Catalysed by NAD(P)H dehydrogenase (quinone): AMEC673_10540; NAD(P)H dehydrogenase (quinone): AMEC673_05505.
- Phylloquinol <=> Phylloquinone. Phylloquinone + NADH + H+ <=> Phylloquinol + NAD+ (R03816, EC 1.6.5.2). Catalysed by NAD(P)H dehydrogenase (quinone): AMEC673_10540; NAD(P)H dehydrogenase (quinone): AMEC673_05505.
- L-Valine <=> 3-Methyl-2-oxobutanoic acid. L-Valine + Pyruvate <=> 3-Methyl-2-oxobutanoic acid + L-Alanine (R01215, EC 2.6.1.66). Catalysed by alanine-synthesizing transaminase: AMEC673_11010.
- L-Valine <=> 3-Methyl-2-oxobutanoic acid. L-Valine + H2O + NAD+ <=> 3-Methyl-2-oxobutanoic acid + Ammonia + NADH + H+ (R01434, EC 1.4.1.9). Catalysed by leucine dehydrogenase: AMEC673_05245.
- L-Isoleucine <=> (S)-3-Methyl-2-oxopentanoic acid. L-Isoleucine + NAD+ + H2O <=> (S)-3-Methyl-2-oxopentanoic acid + Ammonia + NADH + H+ (R02196, EC 1.4.1.9). Catalysed by leucine dehydrogenase: AMEC673_05245.
- 2-Oxoglutarate <=> Succinyl-CoA. 2-Oxoglutarate + CoA + NAD+ <=> Succinyl-CoA + CO2 + NADH + H+ (R08549, EC 1.2.1.105). Catalysed by 2-oxoglutarate dehydrogenase E1 component: sucA (AMEC673_09435); dihydrolipoyl dehydrogenase: AMEC673_14340; 2-oxoglutarate dehydrogenase E2 component (dihydrolipoamide succinyltransferase): AMEC673_09440.
- L-Glutamate <=> 2-Oxoglutarate. 2 L-Glutamate + NADP+ <=> L-Glutamine + 2-Oxoglutarate + NADPH + H+ (R00114, EC 1.4.1.13). Catalysed by glutamate synthase (NADPH) large chain: gltB (AMEC673_15095); glutamate synthase (NADPH) small chain: gltD (AMEC673_15100).
- L-Glutamate <=> L-Glutamyl 5-phosphate. ATP + L-Glutamate <=> ADP + L-Glutamyl 5-phosphate (R00239, EC 2.7.2.11). Catalysed by glutamate 5-kinase: AMEC673_09065, AMEC673_19330.
- L-Glutamate <=> N-Acetyl-L-glutamate. Acetyl-CoA + L-Glutamate <=> CoA + N-Acetyl-L-glutamate (R00259, EC 2.3.1.1). Catalysed by amino-acid N-acetyltransferase: AMEC673_01855.
- N-Acetyl-L-glutamate <=> N-Acetyl-L-glutamate 5-phosphate. ATP + N-Acetyl-L-glutamate <=> ADP + N-Acetyl-L-glutamate 5-phosphate (R02649, EC 2.7.2.8). Catalysed by acetylglutamate kinase: AMEC673_01880.
- Uroporphyrinogen I <=> Coproporphyrinogen I. Uroporphyrinogen I <=> Coproporphyrinogen I + 4 CO2 (R04972, EC 4.1.1.37). Catalysed by uroporphyrinogen decarboxylase: hemE.
- Heme <=> Heme O. Heme + H2O + trans,trans-Farnesyl diphosphate <=> Heme O + Diphosphate (R07411, EC 2.5.1.141). Catalysed by heme o synthase: AMEC673_18660, AMEC673_19185.
- Heme O <=> Heme A. Heme O + H2O + 2 Acceptor <=> Heme A + 2 Reduced acceptor (R07412, EC 1.17.99.9). Catalysed by heme a synthase: AMEC673_19190.
- 3-Phospho-D-glycerate <=> 3-Phospho-D-glyceroyl phosphate. ATP + 3-Phospho-D-glycerate <=> ADP + 3-Phospho-D-glyceroyl phosphate (R01512, EC 2.7.2.3). Catalysed by phosphoglycerate kinase: pgk (AMEC673_03825).
- 3-Phospho-D-glycerate <=> 3-Phosphonooxypyruvate. 3-Phospho-D-glycerate + NAD+ <=> 3-Phosphonooxypyruvate + NADH + H+ (R01513, EC 1.1.1.95). Catalysed by D-3-phosphoglycerate dehydrogenase / 2-oxoglutarate reductase: AMEC673_14285.
- L-Serine <=> Pyruvate. L-Serine <=> Pyruvate + Ammonia (R00220, EC 4.3.1.17, 4.3.1.19). Catalysed by L-serine dehydratase: AMEC673_09745; threonine dehydratase: AMEC673_16330, AMEC673_19250.
- L-Serine <=> O-Phospho-L-serine. O-Phospho-L-serine + H2O <=> L-Serine + Orthophosphate (R00582, EC 3.1.3.3). Catalysed by phosphoserine phosphatase: AMEC673_12785.
- O-Phospho-L-serine <=> 3-Phosphonooxypyruvate. O-Phospho-L-serine + 2-Oxoglutarate <=> 3-Phosphonooxypyruvate + L-Glutamate (R04173, EC 2.6.1.52). Catalysed by phosphoserine aminotransferase: AMEC673_10425.
- L-Cystathionine <=> L-Homocysteine. L-Cystathionine + H2O <=> L-Homocysteine + Ammonia + Pyruvate (R01286, EC 4.4.1.13). Catalysed by cysteine-S-conjugate beta-lyase: AMEC673_10260, AMEC673_15305.
- L-Homocysteine <=> L-Methionine. 5-Methyltetrahydrofolate + L-Homocysteine <=> Tetrahydrofolate + L-Methionine (R00946, EC 2.1.1.13). Catalysed by 5-methyltetrahydrofolate--homocysteine methyltransferase: metH (AMEC673_05080).
- 2-(2'-Methylthio)ethylmalic acid <=> 3-(2'-Methylthio)ethylmalic acid (R08620, EC 4.2.1.170). Catalysed by 3-isopropylmalate/(R)-2-methylmalate dehydratase large subunit: AMEC673_04290.
- 2-Oxo-5-methylthiopentanoic acid <=> Homomethionine. 2-Oxo-5-methylthiopentanoic acid + L-Amino acid <=> Homomethionine + 2-Oxo acid (R08622, EC 2.6.1.-). Catalysed by branched-chain amino acid aminotransferase: AMEC673_01430.
- L-Homocysteine <=> L-Methionine. 5-Methyltetrahydropteroyltri-L-glutamate + L-Homocysteine <=> Tetrahydropteroyltri-L-glutamate + L-Methionine (R04405, EC 2.1.1.14). Catalysed by 5-methyltetrahydropteroyltriglutamate--homocysteine methyltransferase: AMEC673_11215.
- 2-Phospho-D-glycerate <=> Phosphoenolpyruvate. 2-Phospho-D-glycerate <=> Phosphoenolpyruvate + H2O (R00658, EC 4.2.1.11). Catalysed by enolase 1/2/3: eno (AMEC673_04310).
- 2-Phospho-D-glycerate <=> 3-Phospho-D-glycerate (R01518, EC 5.4.2.11). Catalysed by 2,3-bisphosphoglycerate-dependent phosphoglycerate mutase: AMEC673_01435.
- Ammonia <=> L-Glutamine. L-Glutamine + H2O <=> L-Glutamate + Ammonia (R00256, EC 3.5.1.2, 6.3.5.5). Catalysed by glutaminase: AMEC673_13340; carbamoyl-phosphate synthase large subunit: carB; carbamoyl-phosphate synthase small subunit: AMEC673_06725.
- L-Proline <=> (S)-1-Pyrroline-5-carboxylate. L-Proline + NAD+ <=> (S)-1-Pyrroline-5-carboxylate + NADH + H+ (R01248, EC 1.5.1.2). Catalysed by pyrroline-5-carboxylate reductase: AMEC673_14700.
- L-Proline <=> (S)-1-Pyrroline-5-carboxylate. L-Proline + NADP+ <=> (S)-1-Pyrroline-5-carboxylate + NADPH + H+ (R01251, EC 1.5.1.2). Catalysed by pyrroline-5-carboxylate reductase: AMEC673_14700.
- L-Proline <=> (S)-1-Pyrroline-5-carboxylate. L-Proline + Quinone <=> (S)-1-Pyrroline-5-carboxylate + Hydroquinone (R01253, EC 1.5.5.2). Catalysed by RHH-type transcriptional regulator, proline utilization regulon repressor / proline dehydrogenase / delta 1-pyrroline-5-carboxylate dehydrogenase: AMEC673_02650.
- ATP + Glycerol <=> ADP + sn-Glycerol 3-phosphate (R00847, EC 2.7.1.30). Catalysed by glycerol kinase: glpK (AMEC673_00985).
- Links D-Glyceraldehyde and D-Glycerate. D-Glyceraldehyde + NAD+ + H2O <=> D-Glycerate + NADH + H+ (R01752, EC 1.2.1.3). Catalysed by aldehyde dehydrogenase (NAD+): AMEC673_02200.
- Links Triacylglycerol and 1,2-Diacyl-sn-glycerol. Triacylglycerol + H2O <=> 1,2-Diacyl-sn-glycerol + Fatty acid (R02250, EC 3.1.1.3). Catalysed by triacylglycerol lipase: AMEC673_17875; TAG lipase / steryl ester hydrolase / phospholipase A2 / LPA acyltransferase: AMEC673_12220.
- CDP-diacylglycerol <=> Phosphatidylserine. CDP-diacylglycerol + L-Serine <=> CMP + Phosphatidylserine (R01800, EC 2.7.8.8). Catalysed by CDP-diacylglycerol---serine O-phosphatidyltransferase: AMEC673_12580.
- Phosphatidylserine <=> Phosphatidylethanolamine. Phosphatidylserine <=> Phosphatidylethanolamine + CO2 (R02055, EC 4.1.1.65). Catalysed by phosphatidylserine decarboxylase: psd (AMEC673_02000).
- Phosphatidylethanolamine <=> Phosphatidate. Phosphatidylethanolamine + H2O <=> Ethanolamine + Phosphatidate (R02051, EC 3.1.4.4). Catalysed by phospholipase D1/2: AMEC673_16005.
- Phosphatidate <=> CDP-diacylglycerol. CTP + Phosphatidate <=> Diphosphate + CDP-diacylglycerol (R01799, EC 2.7.7.41). Catalysed by phosphatidate cytidylyltransferase: AMEC673_04585.
- Phosphatidylcholine <=> Phosphatidate. Phosphatidylcholine + H2O <=> Phosphatidate + Choline (R01310, EC 3.1.4.4). Catalysed by phospholipase D1/2: AMEC673_16005.
- Phosphatidate <=> 1-Acyl-sn-glycerol 3-phosphate. Phosphatidate + CoA <=> 1-Acyl-sn-glycerol 3-phosphate + Acyl-CoA (R02241, EC 2.3.1.51). Catalysed by 1-acyl-sn-glycerol-3-phosphate acyltransferase: AMEC673_15345; TAG lipase / steryl ester hydrolase / phospholipase A2 / LPA acyltransferase: AMEC673_12220.
- 1,2-Diacyl-sn-glycerol <=> Phosphatidate. ATP + 1,2-Diacyl-sn-glycerol <=> ADP + Phosphatidate (R02240, EC 2.7.1.107). Catalysed by diacylglycerol kinase (ATP): AMEC673_03835, AMEC673_10025; diacylglycerol kinase (ATP): AMEC673_09030.

The pathway described above: Biosynthesis of secondary metabolites - Alteromonas macleodii English Channel 673
KEGG pathway amg01110
